Arachidonic acid metabolism in Desulfocapsa sulfexigens (strain DSM 10523 / SB164P1)
Subsystem of Path2Models BMID000000142358, a genome-scale metabolic model of Desulfocapsa sulfexigens (strain DSM 10523 / SB164P1). It holds 1 reaction and 1 gene.
The model assigns no subsystems; reactions are grouped by the KEGG pathway of their KEGG reaction, so a group may be only a fragment of its pathway. Arrows are two-way because the pipeline did not curate directions.

1. (5-Glutamyl)-peptide:amino-acid 5-glutamyltransferase, EC 2.3.2.2
   H(+) + an L-amino acid + leukotriene C4 <-> 5-L-glutamyl amino acid + leukotriene D4  (intracellular)
   Genes: UWK_02676